Cardiolipin Biosynthesis CL(10:0/a-13:0/i-16:0/22:0) (SMP0179504, PW181196)

Organism: Homo sapiens
Category: Metabolic

Summary
Cardiolipin (CL) is an important component of the inner mitochondrial membrane where it constitutes about 20% of the total lipid composition. It is essential for the optimal function of numerous enzymes that are involved in mitochondrial energy metabolism (Wikipedia). Cardiolipin biosynthesis occurs mainly in the mitochondria, but there also exists an alternative synthesis route for CDP-diacylglycerol that takes place in the endoplasmic reticulum. This second route may supplement this pathway. All membrane-localized enzymes are coloured dark green in the image. First, dihydroxyacetone phosphate (or glycerone phosphate) from glycolysis is used by the cytosolic enzyme glycerol-3-phosphate dehydrogenase [NAD(+)] to synthesize sn-glycerol 3-phosphate. Second, the mitochondrial outer membrane enzyme glycerol-3-phosphate acyltransferase esterifies an acyl-group to the sn-1 position of sn-glycerol 3-phosphate to form 1-acyl-sn-glycerol 3-phosphate (lysophosphatidic acid or LPA). Third, the enzyme 1-acyl-sn-glycerol-3-phosphate acyltransferase converts LPA into phosphatidic acid (PA or 1,2-diacyl-sn-glycerol 3-phosphate) by esterifying an acyl-group to the sn-2 position of the glycerol backbone. PA is then transferred to the inner mitochondrial membrane to continue cardiolipin synthesis. Fourth, magnesium-dependent phosphatidate cytidylyltransferase catalyzes the conversion of PA into CDP-diacylglycerol. Fifth, CDP-diacylglycerol--glycerol-3-phosphate 3-phosphatidyltransferase synthesizes phosphatidylglycerophosphate (PGP). Sixth, phosphatidylglycerophosphatase and protein-tyrosine phosphatase dephosphorylates PGP to form phosphatidylglycerol (PG). Last, cardiolipin synthase catalyzes the synthesis of cardiolipin by transferring a phosphatidyl group from a second CDP-diacylglycerol to PG. It requires a divalent metal cation cofactor.

References
PMID 16678169, PMID 21173190, PMID 22409430, PMID 18238778, PMID 16460752, PMID 24549054, PMID 7772607, PMID 14702039, PMID 17974005